NT5049 (franciscozorrilla/melanie_screen_GEMs): Membrane Lipid Metabolism
Organism: an organism or community that the file does not name
39 reactions and 14 genes.
The model file names no subsystems; reactions are grouped by the subsystem or pathway that their identifiers have in BiGG, VMH, KEGG or MetaCyc, so a group may be only a fragment of its pathway.

1. Acyl-CoA dehydrogenase (butanoyl-CoA) (ACOAD1f), EC 1.3.99.3
   Butanoyl-CoA + FAD ⇌ Crotonoyl-CoA + FADH2  (cytosol)
   Genes: NZ_LR699004_1_348

2. 3-hydroxyacyl-CoA dehydratase (3-hydroxybutanoyl-CoA) (ECOAH1), EC 4.2.1.55
   (S)-3-Hydroxybutanoyl-CoA ⇌ Crotonoyl-CoA + H2O  (cytosol)

3. Acyl-CoA dehydrogenase (hexanoyl-CoA) (ACOAD2f), EC 1.3.99.3
   FAD + Hexanoyl-CoA (n-C6:0CoA) ⇌ FADH2 + Trans-Hex-2-enoyl-CoA  (cytosol)
   Genes: NZ_LR699004_1_348

4. Acyl-CoA dehydrogenase (octanoyl-CoA) (ACOAD3f), EC 1.3.99.3
   FAD + Octanoyl-CoA (n-C8:0CoA) ⇌ FADH2 + Trans-Oct-2-enoyl-CoA  (cytosol)
   Genes: NZ_LR699004_1_348

5. 3-hydroxyacyl-CoA dehydratase (3-hydroxyoctanoyl-CoA) (ECOAH3), EC 4.2.1.74
   (S)-3-Hydroxyoctanoyl-CoA ⇌ H2O + Trans-Oct-2-enoyl-CoA  (cytosol)

6. Acyl-CoA dehydrogenase (decanoyl-CoA) (ACOAD4f), EC 1.3.99.3
   Decanoyl-CoA (n-C10:0CoA) + FAD ⇌ Trans-Dec-2-enoyl-CoA + FADH2  (cytosol)
   Genes: NZ_LR699004_1_348

7. 3-hydroxyacyl-CoA dehydratase (3-hydroxydecanoyl-CoA) (ECOAH4), EC 4.2.1.74
   (S)-3-Hydroxydecanoyl-CoA ⇌ Trans-Dec-2-enoyl-CoA + H2O  (cytosol)

8. Acyl-CoA dehydrogenase (dodecanoyl-CoA) (ACOAD5f), EC 1.3.99.3
   Dodecanoyl-CoA (n-C12:0CoA) + FAD → Trans-Dodec-2-enoyl-CoA + FADH2  (cytosol)
   Genes: NZ_LR699004_1_348

9. 3-hydroxyacyl-CoA dehydratase (3-hydroxydodecanoyl-CoA) (ECOAH5), EC 4.2.1.74
   (S)-3-Hydroxydodecanoyl-CoA ⇌ Trans-Dodec-2-enoyl-CoA + H2O  (cytosol)

10. Acyl-CoA dehydrogenase (tetradecanoyl-CoA) (ACOAD6f), EC 1.3.99.3
   FAD + Tetradecanoyl-CoA (n-C14:0CoA) ⇌ FADH2 + Trans-Tetradec-2-enoyl-CoA  (cytosol)
   Genes: NZ_LR699004_1_348

11. 3-cis-2-trans-enoyl-CoA isomerase (CTECOAI6), EC 5.3.3.8
   Tetradecenoyl-CoA (n-C14:1CoA) ⇌ Trans-Tetradec-2-enoyl-CoA  (cytosol)

12. Acyl-CoA dehydrogenase (hexadecanoyl-CoA) (ACOAD7f), EC 1.3.99.3
   FAD + Palmitoyl-CoA (n-C16:0CoA) ⇌ FADH2 + Trans-Hexadec-2-enoyl-CoA  (cytosol)
   Genes: NZ_LR699004_1_348

13. 3-cis-2-trans-enoyl-CoA isomerase (CTECOAI7), EC 5.3.3.8
   Hexadecenoyl-CoA (n-C16:1CoA) ⇌ Trans-Hexadec-2-enoyl-CoA  (cytosol)

14. 3-hydroxyacyl-CoA dehydratase (3-hydroxyhexadecanoyl-CoA) (ECOAH7), EC 4.2.1.74
   (S)-3-Hydroxyhexadecanoyl-CoA ⇌ H2O + Trans-Hexadec-2-enoyl-CoA  (cytosol)

15. Acyl-CoA dehydrogenase (octadecanoyl-CoA) (ACOAD8f)
   FAD + Stearoyl-CoA (n-C18:0CoA) ⇌ FADH2 + Trans-Octadec-2-enoyl-CoA  (cytosol)
   Genes: NZ_LR699004_1_348

16. 3-cis-2-trans-enoyl-CoA isomerase (CTECOAI8), EC 5.3.3.8
   Octadecenoyl-CoA (n-C18:1CoA) ⇌ Trans-Octadec-2-enoyl-CoA  (cytosol)

17. 3-hydroxyacyl-CoA dehydrogenase (3-oxodecanoyl-CoA) (HACD4i), EC 1.1.1.35
   (S)-3-Hydroxydecanoyl-CoA + NAD+ → 3-Oxodecanoyl-CoA + H+ + NADH  (cytosol)

18. Acetyl-CoA C-acyltransferase (octanoyl-CoA) (r) (ACACT4r), EC 2.3.1.9
   Acetyl-CoA + Octanoyl-CoA (n-C8:0CoA) ⇌ 3-Oxodecanoyl-CoA + CoA  (cytosol)

19. Acetyl-CoA C-acyltransferase (tetradecanoyl-CoA) (r) (ACACT7r), EC 2.3.1.9
   Acetyl-CoA + Tetradecanoyl-CoA (n-C14:0CoA) ⇌ 3-Oxohexadecanoyl-CoA + CoA  (cytosol)

20. 3-hydroxyacyl-CoA dehydrogenase (3-oxohexadecanoyl-CoA) (HACD7), EC 1.1.1.35
   3-Oxohexadecanoyl-CoA + H+ + NADH ⇌ (S)-3-Hydroxyhexadecanoyl-CoA + NAD+  (cytosol)

21. 3-hydroxyacyl-CoA dehydrogenase (3-oxohexadecanoyl-CoA) (HACD7i), EC 1.1.1.35
   (S)-3-Hydroxyhexadecanoyl-CoA + NAD+ → 3-Oxohexadecanoyl-CoA + H+ + NADH  (cytosol)

22. Acetyl-CoA carboxylase (ACCOAC), EC 6.4.1.2
   Acetyl-CoA + ATP + Bicarbonate → ADP + H+ + Malonyl-CoA + Phosphate  (cytosol)
   Genes: NZ_LR699004_1_1585 or NZ_LR699004_1_3472

23. Malonyl-CoA-ACP transacylase (MCOATA), EC 2.3.1.86
   Acyl carrier protein + Malonyl-CoA ⇌ CoA + Malonyl-[acyl-carrier protein]  (cytosol)
   Genes: NZ_LR699004_1_1380 or NZ_LR699004_1_4339 or (NZ_LR699004_1_1380 and NZ_LR699004_1_4339)

24. Fatty acid biosynthesis (n-C12:0) (C120SN)
   Acetoacetyl-ACP + 14 H+ + 4 Malonyl-[acyl-carrier protein] + 10 NADPH → 4 Acyl carrier protein + 4 CO2 + Dodecanoyl-ACP (n-C12:0ACP) + 5 H2O + 10 NADP+  (cytosol)
   Genes: (NZ_LR699004_1_1381 and NZ_LR699004_1_4395) or (NZ_LR699004_1_1421 and NZ_LR699004_1_4395)

25. Acetyl-CoA ACP transacylase (ACOATA), EC 2.3.1.86
   Acyl carrier protein + Acetyl-CoA ⇌ Acetyl-ACP + CoA  (cytosol)
   Genes: NZ_LR699004_1_1380 or NZ_LR699004_1_1381 or NZ_LR699004_1_1413 or NZ_LR699004_1_1415 or NZ_LR699004_1_1421 or NZ_LR699004_1_464

26. Beta-ketoacyl-ACP synthase (KAS14), EC 2.3.1.86
   Acetyl-ACP + H+ + Malonyl-[acyl-carrier protein] → Acyl carrier protein + Acetoacetyl-ACP + CO2  (cytosol)
   Genes: NZ_LR699004_1_1381 or NZ_LR699004_1_1413 or NZ_LR699004_1_1415 or NZ_LR699004_1_1421 or NZ_LR699004_1_464

27. Fatty acid biosynthesis (n-C14:0) (C140SN)
   Acetoacetyl-ACP + 17 H+ + 5 Malonyl-[acyl-carrier protein] + 12 NADPH → 5 Acyl carrier protein + 5 CO2 + 6 H2O + Myristoyl-ACP (n-C14:0ACP) + 12 NADP+  (cytosol)
   Genes: NZ_LR699004_1_3639 or (NZ_LR699004_1_1381 and NZ_LR699004_1_4395) or (NZ_LR699004_1_1421 and NZ_LR699004_1_4395)

28. Fatty acid biosynthesis (n-C14:1) (C141SN)
   Acetoacetyl-ACP + 16 H+ + 5 Malonyl-[acyl-carrier protein] + 11 NADPH → 5 Acyl carrier protein + 5 CO2 + 6 H2O + 11 NADP+ + Cis-tetradec-7-enoyl-[acyl-carrier protein] (n-C14:1)  (cytosol)
   Genes: NZ_LR699004_1_1421 and NZ_LR699004_1_4395

29. Fatty acid biosynthesis (n-C16:0) (C160SN)
   Acetoacetyl-ACP + 20 H+ + 6 Malonyl-[acyl-carrier protein] + 14 NADPH → 6 Acyl carrier protein + 6 CO2 + 7 H2O + 14 NADP+ + Palmitoyl-ACP (n-C16:0ACP)  (cytosol)
   Genes: NZ_LR699004_1_3639 or (NZ_LR699004_1_1381 and NZ_LR699004_1_4395) or (NZ_LR699004_1_1421 and NZ_LR699004_1_4395)

30. Fatty acid biosynthesis (n-C16:1) (C161SN)
   Acetoacetyl-ACP + 19 H+ + 6 Malonyl-[acyl-carrier protein] + 13 NADPH → 6 Acyl carrier protein + 6 CO2 + 7 H2O + Cis-hexadec-9-enoyl-[acyl-carrier protein] (n-C16:1) + 13 NADP+  (cytosol)
   Genes: NZ_LR699004_1_1421 and NZ_LR699004_1_4395

31. Fatty acid biosynthesis (n-C18:1) (C181SN)
   Acetoacetyl-ACP + 22 H+ + 7 Malonyl-[acyl-carrier protein] + 15 NADPH → 7 Acyl carrier protein + 7 CO2 + 8 H2O + 15 NADP+ + Cis-octadec-11-enoyl-[acyl-carrier protein] (n-C18:1)  (cytosol)
   Genes: NZ_LR699004_1_3639 or (NZ_LR699004_1_1381 and NZ_LR699004_1_1421 and NZ_LR699004_1_4395)

32. 3-hydroxy-myristoyl-ACP synthesis (KAS16)
   Dodecanoyl-ACP (n-C12:0ACP) + 2 H+ + Malonyl-[acyl-carrier protein] + NADPH → (R)-3-Hydroxytetradecanoyl-[acyl-carrier protein] + Acyl carrier protein + CO2 + NADP+  (cytosol)
   Genes: NZ_LR699004_1_1381 or (NZ_LR699004_1_1381 and NZ_LR699004_1_4136) or (NZ_LR699004_1_1381 and NZ_LR699004_1_420) or (NZ_LR699004_1_1381 and NZ_LR699004_1_4395) or (NZ_LR699004_1_1421 and NZ_LR699004_1_4395)

33. Beta-ketoacyl-ACP synthase (2) (KAS15), EC 2.3.1.180
   Acetyl-CoA + H+ + Malonyl-[acyl-carrier protein] → Acetoacetyl-ACP + CO2 + CoA  (cytosol)
   Genes: NZ_LR699004_1_1381 or NZ_LR699004_1_1413 or NZ_LR699004_1_464

34. Malonyl-ACP decarboxylase (MACPD), EC 4.1.1.87
   H+ + Malonyl-[acyl-carrier protein] → Acetyl-ACP + CO2  (cytosol)
   Genes: NZ_LR699004_1_1381 or NZ_LR699004_1_1413 or NZ_LR699004_1_1421 or NZ_LR699004_1_464

35. 3-hydroxyacyl-CoA dehydrogenase (acetoacetyl-CoA) (HACD1), EC 1.1.1.35
   Acetoacetyl-CoA + H+ + NADH ⇌ (S)-3-Hydroxybutanoyl-CoA + NAD+  (cytosol)

36. 3-hydroxyacyl-CoA dehydrogenase (acetoacetyl-CoA) (HACD1i), EC 1.1.1.35
   (S)-3-Hydroxybutanoyl-CoA + NAD+ → Acetoacetyl-CoA + H+ + NADH  (cytosol)

37. 3-ketoacyl-CoA thiolase (KAT1), EC 2.3.1.9
   Acetoacetyl-CoA + CoA → 2 Acetyl-CoA  (cytosol)

38. 3-hydroxyacyl-CoA dehydrogenase (3-oxododecanoyl-CoA) (HACD5), EC 1.1.1.35
   3-Oxododecanoyl-CoA + H+ + NADH ⇌ (S)-3-Hydroxydodecanoyl-CoA + NAD+  (cytosol)

39. 3-hydroxyacyl-CoA dehydrogenase (3-oxododecanoyl-CoA) (HACD5i), EC 1.1.1.35
   (S)-3-Hydroxydodecanoyl-CoA + NAD+ → 3-Oxododecanoyl-CoA + H+ + NADH  (cytosol)